A KEGG organism pathway
Organism: Sulfitobacter sp. CB2047 (Prokaryotes > Bacteria > Alphaproteobacteria > Sulfitobacter)
The steps and any description are KEGG's general ones. This genome's genes are matched to them by orthology.
Only part of this genome's gene assignments is listed here.

[Reaction sequence 1]
1. Oxaloacetate => Phosphoenolpyruvate. ATP + Oxaloacetate <=> ADP + Phosphoenolpyruvate + CO2 (R00341, EC 4.1.1.49). Catalysed by phosphoenolpyruvate carboxykinase (ATP): IV89_000842.
2. Phosphoenolpyruvate <=> 2-Phospho-D-glycerate. 2-Phospho-D-glycerate <=> Phosphoenolpyruvate + H2O (R00658, EC 4.2.1.11). Catalysed by enolase 1/2/3: eno (IV89_001617).
3. 2-Phospho-D-glycerate <=> 3-Phospho-D-glycerate (R01518, EC 5.4.2.12). Catalysed by 2,3-bisphosphoglycerate-independent phosphoglycerate mutase: IV89_000530.
4. 3-Phospho-D-glycerate <=> 3-Phospho-D-glyceroyl phosphate. ATP + 3-Phospho-D-glycerate <=> ADP + 3-Phospho-D-glyceroyl phosphate (R01512, EC 2.7.2.3). Catalysed by phosphoglycerate kinase: IV89_002099.
5. 3-Phospho-D-glyceroyl phosphate <=> D-Glyceraldehyde 3-phosphate. D-Glyceraldehyde 3-phosphate + Orthophosphate + NAD+ <=> 3-Phospho-D-glyceroyl phosphate + NADH + H+ (R01061, EC 1.2.1.12). Catalysed by glyceraldehyde 3-phosphate dehydrogenase (phosphorylating): gap (IV89_002076), gap (IV89_002078).
6. D-Glyceraldehyde 3-phosphate <=> Glycerone phosphate (R01015, EC 5.3.1.1). Catalysed by triosephosphate isomerase (TIM): IV89_002045.
7. Glycerone phosphate + D-Glyceraldehyde 3-phosphate <=> D-Fructose 1,6-bisphosphate. D-Fructose 1,6-bisphosphate <=> Glycerone phosphate + D-Glyceraldehyde 3-phosphate (R01068, EC 4.1.2.13). Catalysed by fructose-bisphosphate aldolase, class I: IV89_001679.
8. D-Fructose 1,6-bisphosphate => D-Fructose 6-phosphate. D-Fructose 1,6-bisphosphate + H2O <=> D-Fructose 6-phosphate + Orthophosphate (R00762, EC 3.1.3.11). Catalysed by fructose-1,6-bisphosphatase I: IV89_002240.

[Reaction sequence 2]
1. Pyruvate + Thiamin diphosphate => 2-(alpha-Hydroxyethyl)thiamine diphosphate. Pyruvate + Thiamin diphosphate <=> 2-(alpha-Hydroxyethyl)thiamine diphosphate + CO2 (R00014, EC 1.2.4.1). Catalysed by pyruvate dehydrogenase E1 component subunit alpha: pdhA (IV89_002101); pyruvate dehydrogenase E1 component subunit beta: IV89_002102.
2. 2-(alpha-Hydroxyethyl)thiamine diphosphate + Enzyme N6-(lipoyl)lysine <=> [Dihydrolipoyllysine-residue acetyltransferase] S-acetyldihydrolipoyllysine + Thiamin diphosphate (R03270, EC 1.2.4.1). Catalysed by pyruvate dehydrogenase E1 component subunit alpha: pdhA; pyruvate dehydrogenase E1 component subunit beta: IV89_002102.
3. [Dihydrolipoyllysine-residue acetyltransferase] S-acetyldihydrolipoyllysine <=> Acetyl-CoA + Enzyme N6-(dihydrolipoyl)lysine. Acetyl-CoA + Enzyme N6-(dihydrolipoyl)lysine <=> CoA + [Dihydrolipoyllysine-residue acetyltransferase] S-acetyldihydrolipoyllysine (R02569, EC 2.3.1.12). Catalysed by pyruvate dehydrogenase E2 component (dihydrolipoyllysine-residue acetyltransferase): IV89_002103.
Alternative to steps 1-3: Pyruvate => Acetyl-CoA. Pyruvate + CoA + NAD+ <=> Acetyl-CoA + CO2 + NADH + H+ (R00209, EC 1.2.1.104). Catalysed by pyruvate dehydrogenase E1 component subunit alpha: pdhA; pyruvate dehydrogenase E1 component subunit beta: IV89_002102; dihydrolipoyl dehydrogenase: lpdA (IV89_002088), lpdA (IV89_002896); pyruvate dehydrogenase E2 component (dihydrolipoyllysine-residue acetyltransferase): IV89_002103.
4. Enzyme N6-(dihydrolipoyl)lysine <=> Enzyme N6-(lipoyl)lysine. Enzyme N6-(dihydrolipoyl)lysine + NAD+ <=> Enzyme N6-(lipoyl)lysine + NADH + H+ (R07618, EC 1.8.1.4). Catalysed by dihydrolipoyl dehydrogenase: lpdA.

[Reaction sequence 3 (genes listed for only part of it)]
1. alpha-D-Glucose => alpha-D-Glucose 6-phosphate. Reaction R01786 or R02189 or R09085.
2. alpha-D-Glucose 6-phosphate <=> D-Fructose 6-phosphate (R13199, EC 5.3.1.9). Catalysed by glucose-6-phosphate isomerase: pgi (IV89_001644).
3. D-Fructose 6-phosphate => D-Fructose 1,6-bisphosphate. Reaction R00756 or R05805.
4. D-Fructose 1,6-bisphosphate <=> Glycerone phosphate + D-Glyceraldehyde 3-phosphate. Reaction R01068 (IV89_001679), as in step 7 of reaction sequence 1.
5. Glycerone phosphate <=> D-Glyceraldehyde 3-phosphate. Reaction R01015 (IV89_002045), as in step 6 of reaction sequence 1.
6. D-Glyceraldehyde 3-phosphate <=> 3-Phospho-D-glyceroyl phosphate. Reaction R01061 (gap), as in step 5 of reaction sequence 1.
7. 3-Phospho-D-glyceroyl phosphate <=> 3-Phospho-D-glycerate. Reaction R01512 (IV89_002099), as in step 4 of reaction sequence 1.
8. 3-Phospho-D-glycerate <=> 2-Phospho-D-glycerate. Reaction R01518 (IV89_000530), as in step 3 of reaction sequence 1.
9. 2-Phospho-D-glycerate <=> Phosphoenolpyruvate. Reaction R00658 (eno), as in step 2 of reaction sequence 1.
10. Phosphoenolpyruvate => Pyruvate. ATP + Pyruvate <=> ADP + Phosphoenolpyruvate (R00200, EC 2.7.1.40). Catalysed by pyruvate kinase: pyk (IV89_003039).

[Further reactions]
alpha-D-Glucose 6-phosphate <=> beta-D-Glucose 6-phosphate (R02739, EC 5.3.1.9). Catalysed by glucose-6-phosphate isomerase: pgi.
alpha-D-Glucose 6-phosphate <=> beta-D-Fructose 6-phosphate (R02740, EC 5.3.1.9). Catalysed by glucose-6-phosphate isomerase: pgi.
Pyruvate <=> Phosphoenolpyruvate. ATP + Pyruvate + Orthophosphate <=> AMP + Phosphoenolpyruvate + Diphosphate (R00206, EC 2.7.9.1). Catalysed by pyruvate, orthophosphate dikinase: IV89_001376.
Acetate => Acetyl-CoA. ATP + Acetate + CoA <=> AMP + Diphosphate + Acetyl-CoA (R00235, EC 6.2.1.1). Catalysed by acetyl-CoA synthetase: acs (IV89_001348), IV89_001479.
Acetaldehyde <=> Acetate. Acetaldehyde + NAD+ + H2O <=> Acetate + NADH + H+ (R00710, EC 1.2.1.3). Catalysed by aldehyde dehydrogenase (NAD+): IV89_003371.
Ethanol <=> Acetaldehyde. Ethanol + NAD+ <=> Acetaldehyde + NADH + H+ (R00754, EC 1.1.1.1). Catalysed by S-(hydroxymethyl)glutathione dehydrogenase / alcohol dehydrogenase: IV89_002711.
D-Glucose 1-phosphate <=> alpha-D-Glucose 6-phosphate (R00959, EC 5.4.2.2). Catalysed by phosphomannomutase / phosphoglucomutase: IV89_000755.
Ethanol <=> Acetaldehyde. Ethanol + 2 Ferricytochrome c <=> 2 Ferrocytochrome c + Acetaldehyde + 2 H+ (R05198, EC 1.1.2.8). Catalysed by alcohol dehydrogenase (cytochrome c): IV89_003450.

This pathway is Glycolysis / Gluconeogenesis - Sulfitobacter sp. CB2047.
KEGG pathway sulb00010
Class: Metabolism > Carbohydrate metabolism

[Modules complete in this genome]
Glycolysis, core module involving three-carbon compounds (M00002)
Gluconeogenesis, oxaloacetate => fructose-6P (M00003)
Pyruvate oxidation, pyruvate => acetyl-CoA (M00307)
